One subsystem of Lactobacillus lindneri DSM 20690 = JCM 11027 (Tjmoutinho/Lactobacillus), a genome-scale metabolic model of Fructilactobacillus lindneri DSM 20690 = JCM 11027: 13 reactions and 2 genes.
The model file names no subsystems; reactions are grouped by the subsystem or pathway that their identifiers have in BiGG, VMH, KEGG or MetaCyc, so a group may be only a fragment of its pathway.

1. (S)-3-Hydroxyhexadecanoyl-CoA:NAD+ oxidoreductase, EC 1.1.1.211, 1.1.1.35
   NAD + (S)-3-Hydroxyhexadecanoyl-CoA <=> NADH + H+ + 3-Oxopalmitoyl-CoA  (cytosol)
   Genes: 1122148_._5_._peg_._929 or 1122148_._5_._peg_._929

2. myristoyl-CoA:acetylCoA C-myristoyltransferase, EC 2.3.1.155, 2.3.1.16
   Acetyl-CoA + Myristoyl-CoA <=> CoA + 3-Oxopalmitoyl-CoA  (cytosol)
   Genes: 1122148_._5_._peg_._1391

3. Hexanoyl-CoA:acetyl-CoA C-acyltransferase, EC 2.3.1.16
   Acetyl-CoA + Hexanoyl-CoA <=> CoA + 3-Oxooctanoyl-CoA  (cytosol)
   Genes: 1122148_._5_._peg_._1391

4. (S)-Hydroxyoctanoyl-CoA:NAD+ oxidoreductase, EC 1.1.1.211, 1.1.1.35
   NAD + (S)-Hydroxyoctanoyl-CoA <=> NADH + H+ + 3-Oxooctanoyl-CoA  (cytosol)
   Genes: 1122148_._5_._peg_._929 or 1122148_._5_._peg_._929

5. (S)-3-Hydroxytetradecanoyl-CoA:NAD+ oxidoreductase, EC 1.1.1.211, 1.1.1.35
   NAD + (S)-3-Hydroxytetradecanoyl-CoA <=> NADH + H+ + 3-Oxotetradecanoyl-CoA  (cytosol)
   Genes: 1122148_._5_._peg_._929 or 1122148_._5_._peg_._929

6. Lauroyl-CoA:acetyl-CoA C-acyltransferase, EC 2.3.1.16
   Acetyl-CoA + Lauroyl-CoA <=> CoA + 3-Oxotetradecanoyl-CoA  (cytosol)
   Genes: 1122148_._5_._peg_._1391

7. (S)-Hydroxydecanoyl-CoA:NAD+ oxidoreductase, EC 1.1.1.211, 1.1.1.35
   NAD + (S)-Hydroxydecanoyl-CoA <=> NADH + H+ + 3-Oxodecanoyl-CoA  (cytosol)
   Genes: 1122148_._5_._peg_._929 or 1122148_._5_._peg_._929

8. Octanoyl-CoA:acetyl-CoA C-acyltransferase, EC 2.3.1.16
   Acetyl-CoA + Octanoyl-CoA <=> CoA + 3-Oxodecanoyl-CoA  (cytosol)
   Genes: 1122148_._5_._peg_._1391

9. Decanoyl-CoA:acetyl-CoA C-acyltransferase, EC 2.3.1.16
   Acetyl-CoA + Decanoyl-CoA <=> CoA + 3-Oxododecanoyl-CoA  (cytosol)
   Genes: 1122148_._5_._peg_._1391

10. (S)-3-Hydroxydodecanoyl-CoA:NAD+ oxidoreductase, EC 1.1.1.211, 1.1.1.35
   NAD + (S)-3-Hydroxydodecanoyl-CoA <=> NADH + H+ + 3-Oxododecanoyl-CoA  (cytosol)
   Genes: 1122148_._5_._peg_._929 or 1122148_._5_._peg_._929

11. (3S)-3-Hydroxyacyl-CoA:NAD+ oxidoreductase, EC 1.1.1.-, 1.1.1.211, 1.1.1.35
   NAD + (S)-3-Hydroxyacyl-CoA <=> NADH + H+ + 3-Oxoacyl-CoA  (cytosol)
   Genes: 1122148_._5_._peg_._929

12. (S)-Hydroxyhexanoyl-CoA:NAD+ oxidoreductase, EC 1.1.1.211, 1.1.1.35
   NAD + (S)-Hydroxyhexanoyl-CoA <=> NADH + H+ + 3-Oxohexanoyl-CoA  (cytosol)
   Genes: 1122148_._5_._peg_._929 or 1122148_._5_._peg_._929

13. butanoyl-CoA:acetyl-CoA C-butanoyltransferase, EC 2.3.1.16, 2.3.1.9
   Acetyl-CoA + Butyryl-CoA <=> CoA + 3-Oxohexanoyl-CoA  (cytosol)
   Genes: 1122148_._5_._peg_._1391 or 1122148_._5_._peg_._1391

Subsystem: Fatty acid elongation